Organism: Saccharomyces cerevisiae S288C
Source: YMDB

## Reactions of these enzymes among the pathway's metabolites
1. PA(10:0/12:0) + Hydrogen Ion + Cytidine triphosphate => Pyrophosphate + CDP-DG(10:0/12:0); enzyme: Phosphatidate cytidylyltransferase (CDS1), Phosphatidate cytidylyltransferase, mitochondrial (TAM41)
2. CDP-DG(10:0/12:0) + Glycerol 3-phosphate => PGP(16:0/16:0) + Hydrogen Ion + Cytidine monophosphate; enzyme: CDP-diacylglycerol--glycerol-3-phosphate 3-phosphatidyltransferase (PGS1)
3. PGP(16:0/16:0) + water => phosphate + PG(16:0/16:0); enzyme: Phosphatidylglycerophosphatase GEP4, mitochondrial (GEP4)
4. PG(16:0/16:0) + CDP-DG(18:1(9Z)/28:0) => Cytidine monophosphate + Hydrogen Ion + CL(10:0/12:0/18:1(9Z)/28:0); enzyme: Cardiolipin synthase (CRD1)
5. CL(10:0/12:0/18:1(9Z)/28:0) => 1-MLCL(0:0/10:0/12:0/18:1(9Z)); enzyme: Cld1p (N1P9W4)
6. 2-MLCL(10:0/12:0/18:1(9Z)/0:0) => CL(10:0/12:0/18:1(9Z)/28:0); enzyme: Taz1p (N1NWI7)

## Proteins
Probable 1-acyl-sn-glycerol-3-phosphate acyltransferase (SLC1, YDL052C, P33333); Glycerol-3-phosphate O-acyltransferase 1 (GPT1, YBL011W, P32784); Glycerol-3-phosphate O-acyltransferase 2 (GPT2, YKR067W, P36148); Lysophospholipid acyltransferase (ALE1, YOR175C, Q08548); CDP-diacylglycerol--glycerol-3-phosphate 3-phosphatidyltransferase (PGS1, YCL004W, P25578); Phosphatidate cytidylyltransferase (CDS1, YBR029C, P38221); Cardiolipin synthase (CRD1, YDL142C, Q07560); Lipase 5 (TGL5, YOR081C, Q12043); Lipase 4 (TGL4, YKR089C, P36165); Phosphatidylglycerophosphatase GEP4, mitochondrial (GEP4, YHR100C, P38812); Taz1p (N1NWI7); Cld1p (N1P9W4); Mitochondrial distribution and morphology protein 35 (MDM35, YKL053C-A, O60200); Mitochondrial distribution and morphology protein 10 (MDM10, YAL010C, P18409); Maintenance of mitochondrial morphology protein 1 (MMM1, YLL006W, P41800); Mitochondrial distribution and morphology protein 34 (MDM34, YGL219C, P53083); Phosphatidate cytidylyltransferase, mitochondrial (TAM41, YGR046W, P53230); Protein UPS1, mitochondrial (UPS1, YLR193C, Q05776); Lysophosphatidic acid:oleoyl-CoA acyltransferase 1 (LOA1, YPR139C, Q06508); Mitochondrial distribution and morphology protein 12 (MDM12, YOL009C, Q92328)

## Metabolites
Coenzyme A; Glycerol 3-phosphate; Pyrophosphate; LPA(16:0/0:0); Cytidine triphosphate; Palmityl-CoA; Dihydroxyacetone phosphate; Cytidine monophosphate; NADPH; NADP; hexadec-2-enoyl-CoA; palmitoyl-CoA; hydron; water; phosphate; PA(16:0/16:1(9Z)); CL(10:0/12:0/18:1(9Z)/28:0); 1-MLCL(0:0/10:0/12:0/18:1(9Z)); 2-MLCL(10:0/12:0/18:1(9Z)/0:0); CDP-DG(10:0/12:0); CDP-DG(18:1(9Z)/28:0); PA(10:0/12:0); PGP(16:0/16:0); PG(16:0/16:0); Glycerone phosphate

Pathway: Cardiolipin Biosynthesis CL(10:0/12:0/18:1(9Z)/28:0) (PW003892)